Starch and sucrose metabolism in Dielma fastidiosa
Subsystem of Dielma_fastidiosa_AF31 (FreilichLab/Supplementary_methanogenesis), a genome-scale metabolic model of Dielma fastidiosa. It holds 9 reactions and 9 genes.
The model file names no subsystems; reactions are grouped by the subsystem or pathway that their identifiers have in BiGG, VMH, KEGG or MetaCyc, so a group may be only a fragment of its pathway.

- beta-D-Glucose 1-phosphate ⇌ beta-D-Glucose 6-phosphate in the cytosol_0. beta-D-Glucose 1-phosphate 1,6-phosphomutase (EC 5.4.2.6), encoded by fig_6666666_901742_peg_109 or fig_6666666_901742_peg_2084.
- H2O + CELB → 2 D-Glucose in the cytosol_0. cellobiose glucohydrolase (EC 3.2.1.21, 3.2.1.74), encoded by fig_6666666_901742_peg_3052.
- Maltose + Maltotetraose ⇌ Maltopentaose + D-Glucose in the cytosol_0. Amylomaltase (maltotetraose) (EC 2.4.1.25, 2.4.1.8, 3.2.1.20), encoded by fig_6666666_901742_peg_1076.
- Maltose + Amylotriose ⇌ Maltotetraose + D-Glucose in the cytosol_0. Amylomaltase (maltotriose) (EC 2.4.1.25, 2.4.1.8, 3.2.1.20), encoded by fig_6666666_901742_peg_1076.
- Maltose + Maltopentaose ⇌ Maltohexaose + D-Glucose in the cytosol_0. Amylomaltase (maltopentaose) (EC 2.4.1.25, 2.4.1.8, 3.2.1.20), encoded by fig_6666666_901742_peg_1076.
- H2O + maltose-6-phosphate → D-glucose-6-phosphate + D-Glucose in the cytosol_0. Maltose-6'-phosphate 6-phosphoglucohydrolase (EC 3.2.1.122), encoded by fig_6666666_901742_peg_1468 or fig_6666666_901742_peg_1042.
- 1,3-Bisphospho-D-glycerate + Glucose-1-phosphate ⇌ H+ + alpha-D-glucose-1,6-biphosphate + 3-Phosphoglycerate in the cytosol_0. 3 phospho D glyceroyl phosphate alpha D glucose 1 phosphate 6 phosphotransferase (EC 2.7.1.106), encoded by fig_6666666_901742_peg_251.
- ATP + Glucose-1-phosphate ⇌ ADPglucose + PPi in the cytosol_0. ATP alpha D glucose 1 phosphate adenylyltransferase (EC 2.7.7.27), encoded by fig_6666666_901742_peg_1194 and fig_6666666_901742_peg_1193.
- H2O + CELB → 2 beta-D-Glucose in the cytosol_0. cellobiose glucohydrolase (EC 3.2.1.21), encoded by fig_6666666_901742_peg_3052.

Genes: fig_6666666_901742_peg_1076, fig_6666666_901742_peg_109, fig_6666666_901742_peg_2084, fig_6666666_901742_peg_3052, fig_6666666_901742_peg_1468, fig_6666666_901742_peg_1042, fig_6666666_901742_peg_251, fig_6666666_901742_peg_1194, fig_6666666_901742_peg_1193